Anaplerotic Reactions in an organism or community that the file does not name
Subsystem of SRR9222247.asm1 (Gibbons-Lab/2021_microbiome_course_data), a genome-scale metabolic model of an organism or community that the file does not name. It holds 4 reactions and 4 genes.
The model file names no subsystems; reactions are grouped by the subsystem or pathway that their identifiers have in BiGG, VMH, KEGG or MetaCyc, so a group may be only a fragment of its pathway.

reaction | equation | compartment | EC | gene rule | PMID
Malic enzyme (NAD) | L-Malate + NAD+ -> CO2 + NADH + Pyruvate | cytosol | 1.1.1.38, 1.1.1.39 | k79_92_46 | -
Malic enzyme (NADP) | L-Malate + NADP+ -> CO2 + NADPH + Pyruvate | cytosol | 1.1.1.40 | k79_92_46 | -
Inorganic diphosphatase | H2O + Diphosphate -> H+ + 2 Phosphate | cytosol | 3.6.1.1 | k79_105_48 or k79_3_29 or k79_48_41 | -
Inorganic triphosphatase | H2O + Inorganic triphosphate -> H+ + Phosphate + Diphosphate | cytosol | 3.6.1.25 | k79_105_48 or k79_3_29 | -

Genes: k79_92_46, k79_105_48, k79_3_29, k79_48_41